One subsystem of blankName (saracardoso/Metabolic_Models), a genome-scale metabolic model of Homo sapiens: 20 reactions and 20 genes.

1. MAR05130, EC 6.1.1.1
   ATP + tRNA(tyr) + tyrosine -> AMP + L-tyrosyl-tRNA(tyr) + PPi  (cytosol)
   Genes: YARS1
   KEGG R02918; MetaNetX MNXR105001

2. MAR05131, EC 6.1.1.7
   alanine + ATP + tRNA(ala) -> AMP + L-alanyl-tRNA(ala) + PPi  (cytosol)
   Genes: AARS1
   KEGG R03038; MetaNetX MNXR107903

3. MAR05132, EC 6.1.1.19
   arginine + ATP + tRNA(arg) -> AMP + L-arginyl-tRNA(arg) + PPi  (cytosol)
   Genes: RARS1
   KEGG R03646; MetaNetX MNXR95950

4. MAR05133, EC 6.1.1.22
   asparagine + ATP + tRNA(asn) -> AMP + L-asparaginyl-tRNA(asn) + PPi  (cytosol)
   Genes: NARS1
   KEGG R03648; MetaNetX MNXR96064

5. MAR05134, EC 6.1.1.12
   aspartate + ATP + tRNA(asp) -> AMP + L-aspartyl-tRNA(asp) + PPi  (cytosol)
   Genes: DARS1
   KEGG R05577; MetaNetX MNXR96101

6. MAR05135, EC 6.1.1.16
   ATP + cysteine + tRNA(cys) -> AMP + L-cysteinyl-tRNA(cys) + PPi  (cytosol)
   Genes: CARS1
   KEGG R03650; MetaNetX MNXR97018

7. MAR05136, EC 6.1.1.18
   ATP + glutamine + tRNA(gln) -> AMP + L-glutaminyl-tRNA(gln) + PPi  (cytosol)
   Genes: QARS1
   KEGG R03652; MetaNetX MNXR100257

8. MAR05137, EC 6.1.1.17
   ATP + glutamate + tRNA(glu) -> AMP + L-glutamyl-tRNA(glu) + PPi  (cytosol)
   Genes: EPRS1
   KEGG R05578; MetaNetX MNXR100295

9. MAR05138, EC 6.1.1.14
   ATP + glycine + tRNA(gly) -> AMP + glycyl-tRNA(gly) + PPi  (cytosol)
   Genes: GARS1
   Rhea 16014, 16013; KEGG R03654; MetaNetX MNXR100365

10. MAR05139, EC 6.1.1.21
   ATP + histidine + tRNA(his) -> AMP + L-histidyl-tRNA(his) + PPi  (cytosol)
   Genes: HARS1
   KEGG R03655; MetaNetX MNXR100643

11. MAR05140, EC 6.1.1.5
   ATP + isoleucine + tRNA(ile) -> AMP + L-isoleucyl-tRNA(ile) + PPi  (cytosol)
   Genes: IARS1
   KEGG R03656; MetaNetX MNXR100820

12. MAR05141, EC 6.1.1.4
   ATP + leucine + tRNA(leu) -> AMP + L-leucyl-tRNA(leu) + PPi  (cytosol)
   Genes: LARS1
   KEGG R03657; MetaNetX MNXR101053

13. MAR05142, EC 6.1.1.6
   ATP + lysine + tRNA(lys) -> AMP + L-lysyl-tRNA(lys) + PPi  (cytosol)
   Genes: KARS1
   KEGG R03658; MetaNetX MNXR101264

14. MAR05143, EC 6.1.1.10
   ATP + methionine + tRNA(met) -> AMP + L-methionyl-tRNA(met) + PPi  (cytosol)
   Genes: MARS1
   KEGG R03659; MetaNetX MNXR101488

15. MAR05145, EC 6.1.1.20
   ATP + phenylalanine + tRNA(phe) -> AMP + L-phenylalanyl-tRNA(phe) + PPi  (cytosol)
   Genes: FARSB and FARSA
   KEGG R03660; MetaNetX MNXR102634

16. MAR05146, EC 6.1.1.15
   ATP + proline + tRNA(pro) -> AMP + L-prolyl-tRNA(pro) + PPi  (cytosol)
   Genes: EPRS1
   KEGG R03661; MetaNetX MNXR103208

17. MAR05147, EC 6.1.1.11
   ATP + serine + tRNA(ser) -> AMP + L-seryl-tRNA(ser) + PPi  (cytosol)
   Genes: SARS1
   KEGG R03662; MetaNetX MNXR104350

18. MAR05148, EC 6.1.1.3
   ATP + threonine + tRNA(thr) -> AMP + L-threonyl-tRNA(thr) + PPi  (cytosol)
   Genes: TARS1
   KEGG R03663; MetaNetX MNXR104848

19. MAR05149, EC 6.1.1.2
   ATP + tRNA(trp) + tryptophan -> AMP + L-tryptophanyl-tRNA(trp) + PPi  (cytosol)
   Genes: WARS1
   KEGG R03664; MetaNetX MNXR104948

20. MAR05150, EC 6.1.1.9
   ATP + tRNA(val) + valine -> AMP + L-valyl-tRNA(val) + PPi  (cytosol)
   Genes: VARS1
   KEGG R03665; MetaNetX MNXR105186

Subsystem: Aminoacyl-tRNA biosynthesis